# De Novo Triacylglycerol Biosynthesis TG(18:0/20:4(8Z,11Z,14Z,17Z)/20:5(5Z,8Z,11Z,14Z,17Z)) (SMP0018788, PW019663)

Organism: Homo sapiens
Category: Metabolic

## Steps
1. NADH + Dihydroxyacetone phosphate + Hydrogen Ion => NAD + Glycerol 3-phosphate; catalyst: Glycerol-3-phosphate dehydrogenase [NAD(+)], cytoplasmic (GPD1)
2. Stearoyl-CoA + Glycerol 3-phosphate => Coenzyme A + LPA(18:0/0:0); catalyst: Glycerol-3-phosphate acyltransferase 1, mitochondrial (GPAM)
3. LPA(18:0/0:0) + Eicosatetraenoyl-CoA => Coenzyme A + PA(18:0/20:4(8Z,11Z,14Z,17Z)); catalyst: 1-acyl-sn-glycerol-3-phosphate acyltransferase alpha (AGPAT1)
4. Water + PA(18:0/20:4(8Z,11Z,14Z,17Z)) => DG(18:0/20:4(8Z,11Z,14Z,17Z)/0:0) + Phosphate; catalyst: Phosphatidate phosphatase LPIN1 (LPIN1)
5. DG(18:0/20:4(8Z,11Z,14Z,17Z)/0:0) + Eicosapentaenoyl-CoA => Coenzyme A + TG(18:0/20:4(8Z,11Z,14Z,17Z)/20:5(5Z,8Z,11Z,14Z,17Z)); catalyst: Diacylglycerol O-acyltransferase 1 (DGAT1)

## Linked pathways
Glycolysis via Dihydroxyacetone phosphate

## Proteins
Glycerol-3-phosphate acyltransferase 1, mitochondrial (GPAM, Q9HCL2); Glycerol-3-phosphate dehydrogenase [NAD(+)], cytoplasmic (GPD1, P21695); 1-acyl-sn-glycerol-3-phosphate acyltransferase alpha (AGPAT1, Q99943); Diacylglycerol O-acyltransferase 1 (DGAT1, O75907); Phosphatidate phosphatase LPIN1 (LPIN1, Q14693)

## Metabolites
Coenzyme A; DG(18:0/20:4(8Z,11Z,14Z,17Z)/0:0); Dihydroxyacetone phosphate; Eicosapentaenoyl-CoA; Eicosatetraenoyl-CoA; Glycerol 3-phosphate; Hydrogen Ion; LPA(18:0/0:0); NAD; NADH; PA(18:0/20:4(8Z,11Z,14Z,17Z)); Phosphate; Stearoyl-CoA; TG(18:0/20:4(8Z,11Z,14Z,17Z)/20:5(5Z,8Z,11Z,14Z,17Z)); Water

## Description
A triglyceride (TG, triacylglycerol, TAG, or triacylglyceride) is an ester derived from glycerol and three fatty acids. Triglycerides are the main constituents of body fat in humans and other animals, as well as vegetable fat. They are also present in the blood to enable the bidirectional transference of adipose fat and blood glucose from the liver, and are a major component of human skin oils. (Wikipedia) De novo biosynthesis of triglycerides is also known as the phosphatidic acid pathway, and it is mainly associated with the liver and adipose tissue. All membrane-localized enzymes are coloured dark green in the image. First, dihydroxyacetone phosphate (or glycerone phosphate) from glycolysis is used by the cytosolic enzyme glycerol-3-phosphate dehydrogenase [NAD(+)] to synthesize sn-glycerol 3-phosphate. Second, the mitochondrial outer membrane enzyme glycerol-3-phosphate acyltransferase esterifies an acyl-group to the sn-1 position of sn-glycerol 3-phosphate to form 1-acyl-sn-glycerol 3-phosphate (lysophosphatidic acid or LPA). The next three steps are localized to the endoplasmic reticulum membrane. The enzyme 1-acyl-sn-glycerol-3-phosphate acyltransferase converts LPA into phosphatidic acid (1,2-diacyl-sn-glycerol 3-phosphate) by esterifying an acyl-group to the sn-2 position of the glycerol backbone. Next, magnesium-dependent phosphatidate phosphatase catalyzes the conversion of phosphatidic acid into diacylglycerol. Last, the enzyme diacylglycerol O-acyltransferase synthesizes triacylglycerol from diacylglycerol and a fatty acyl-CoA.

## References
PMID 18238778, PMID 21873652, PMID 16214399, PMID 8944226, PMID 24549054, PMID 7772607, PMID 14702039, PMID 17974005